AGORA2 Cutibacterium acnes J165: Miscellaneous
Organism: Cutibacterium acnes J165
13 reactions and 20 genes.

- Amide + H2O <-> R total + Ammonium in the cytosol. Amide hydrolase, encoded by WP_002517003.1.
- 2,3-bisphosphonato-D-glycerate(5-) + ATP + H+ <-> ADP + Cyclic 2,3-bisphospho-D-glycerate + phosphate in the cytosol. cyclic 2,3-diphosphoglycerate synthase, encoded by WP_002518734.1 or HMPREF9207_RS0111840.
- L-arginine + Glyceraldehyde 3-phosphate <-> H+ + L-N2-(2-Carboxyethyl)arginine + phosphate in the cytosol. D-Glyceraldehyde 3-phosphate phosphatase, encoded by HMPREF9207_RS02045 or WP_002516796.1.
- CO2 + H2O <-> H+ + Bicarbonate in the cytosol. Carboxylic Acid Dissociation (EC 4.2.1.1), encoded by WP_002516436.1 or WP_002519158.1. MetaNetX MNXR2856.
- Peptidylproline-(Omega=0) <-> Peptidylproline-(Omega=180) in the cytosol. Peptidylproline Cis-Trans-Isomerase (EC 5.2.1.8), encoded by WP_002524421.1. Rhea 16240; KEGG R04273.
- 2-Hydroxymethylnaphthalene + NAD+ <-> 2-Naphthaldehyde + H+ + NADH in the cytosol. alcohol:NAD+ oxidoreductase, encoded by HMPREF9207_RS02435 or HMPREF9207_RS07005 or WP_002515577.1 or HMPREF9207_RS04915 or HMPREF9207_RS10705 or WP_002516672.1.
- 1-Hydroxymethylnaphthalene + NAD+ <-> 1-Naphthaldehyde + H+ + NADH in the cytosol. alcohol:NAD+ oxidoreductase, encoded by WP_002515577.1 or HMPREF9207_RS07005 or HMPREF9207_RS02435 or WP_002516672.1 or HMPREF9207_RS10705 or HMPREF9207_RS04915.
- NAD+ + Peptide diphthamide <-> H+ + Nicotinamide + Peptide N-(ADP-D-ribosyl)diphthamide in the cytosol. NAD+:peptide-diphthamide N-(ADP-D-ribosyl)transferase, encoded by HMPREF9207_RS03600 or WP_002516498.1.
- Primary alcohol + NAD+ <-> Aldehyde + H+ + NADH in the cytosol. primary_alcohol:NAD+ oxidoreductase, encoded by HMPREF9207_RS07005 or HMPREF9207_RS02435 or WP_002515577.1 or HMPREF9207_RS04915 or HMPREF9207_RS10705 or WP_002516672.1.
- [Acetyl-CoA carboxylase] phosphate + H2O <-> [Acetyl-CoA carboxylase] + H+ + phosphate in the cytosol. [Acetyl-CoA carboxylase] phosphate phosphohydrolase, encoded by WP_002514537.1.
- Hydrogen peroxide + methanol -> formaldehyde + 2 H2O in the cytosol. Peroxidase (Multiple Substrates) (EC 1.11.1.21, 1.11.1.6, 1.11.1.7), encoded by HMPREF9207_RS06670 or WP_002515777.1. Rhea 30694; KEGG R00602; MetaNetX MNXR103159.
- Secondary alcohol + NAD+ <-> H+ + Ketone + NADH in the cytosol. Secondary_alcohol:NAD+ oxidoreductase, encoded by WP_002515577.1 or HMPREF9207_RS02435 or HMPREF9207_RS07005 or WP_002516672.1 or HMPREF9207_RS10705 or HMPREF9207_RS04915.
- tRNA-Uridine + S-Adenosyl-L-methionine <-> 5-Methylthioadenosine + 5 H+ + tRNA 3-(3-amino-3-carboxypropyl)-uridine in the cytosol. S-Adenosyl-L-methionine:tRNA-uridine 3-(3-amino-3-carboxypropyl)transferase, encoded by HMPREF9207_RS09425.

Genes: WP_002517003.1, WP_002518734.1, HMPREF9207_RS0111840, HMPREF9207_RS02045, WP_002516796.1, WP_002516436.1, WP_002519158.1, WP_002524421.1, HMPREF9207_RS02435, HMPREF9207_RS07005, WP_002515577.1, HMPREF9207_RS04915, HMPREF9207_RS10705, WP_002516672.1, HMPREF9207_RS03600, WP_002516498.1, WP_002514537.1, HMPREF9207_RS06670, WP_002515777.1, HMPREF9207_RS09425